One subsystem of AGORA2 Campylobacter coli H56, a genome-scale metabolic model of Campylobacter coli H56, version 2.01: 11 reactions and 2 genes.

1. adenosylcobinamide amidohydrolase, EC 3.5.1.90
   adenosyl-cobyric acid + 1-Aminopropan-2-ol ⇌ Adenosyl cobinamide + H2O  (cytosol)
   Genes: WP_002781606.1

2. Adenosyl cobinamide kinase, EC 2.7.1.156
   Adenosyl cobinamide + ATP → Adenosyl cobinamide phosphate + ADP + H+  (cytosol)

3. Adenosyl cobinamide phosphate guanyltransferase, EC 2.7.1.156
   Adenosyl cobinamide phosphate + GTP + H+ → Adenosine-GDP-cobinamide + Diphosphate  (cytosol)

4. Adenosylcobalamin 5-phosphate synthase, EC 3.1.3.73
   Adenosine-GDP-cobinamide + N1-(alpha-D-ribosyl)-5,6-dimethylbenzimidazole → Adenosylcobalamin + GMP + H+  (cytosol)

5. Cobinamide adenyltransferase, EC 2.5.1.17
   ATP + Cobinamide + H+ ⇌ Adenosyl cobinamide + triphosphate(5-)  (cytosol)

6. Oxygen Independent coproporphyrinogen-III oxidase, EC 1.3.99.22
   2 S-Adenosyl-L-methionine + Coproporphyrinogen III → 2 CO2 + 2 5-Deoxyadenosine + 2 L-methionine + Protoporphyrinogen IX  (cytosol)
   Genes: CCO96_RS02795

7. protoporphyrinogen oxidase (anaerobic), EC 1.3.3.4
   3 Fumarate + Protoporphyrinogen IX → Protoporphyrin + 3 Succinate  (cytosol)

8. alpha-ribazole 5-phosphate phosphatase, EC 3.1.3.-
   N1-(5-Phospho-alpha-D-ribosyl)-5,6-dimethylbenzimidazole + H2O → phosphate + N1-(alpha-D-ribosyl)-5,6-dimethylbenzimidazole  (cytosol)

9. uroporphyrinogen methyltransferase, EC 2.1.1.107
   2 S-Adenosyl-L-methionine + Uroporphyrinogen III → 2 S-Adenosyl-L-homocysteine + dihydrosirohydrochlorin + H+  (cytosol)

10. sirohydrochlorin dehydrogenase (NAD), EC 1.3.1.76, 2.1.1.107
   dihydrosirohydrochlorin + NAD+ → H+ + NADH + sirohydrochlorin  (cytosol)

11. sirohydrochlorin ferrochelatase, EC 2.1.1.107, 1.3.1.76, 4.99.1.4
   Fe2+ + sirohydrochlorin → 3 H+ + Siroheme  (cytosol)

Genes: WP_002781606.1, CCO96_RS02795

Subsystem: Vitamin B12 metabolism